One subsystem of AGORA2 Lactobacillus paracasei subsp paracasei ATCC 25302, a genome-scale metabolic model of Lactobacillus paracasei subsp paracasei ATCC 25302, version 2.01: 8 reactions and 11 genes.
Reactions are grouped by the subsystem they have in other AGORA2 strains.

- 2-Oxoglutarate + erythro-4-hydroxy-L-glutamate(1-) -> 4-hydroxy-2-oxoglutarate(2-) + L-glutamate in the cytoplasm. L-Erythro-4-Hydroxyglutamate:2-Oxoglutarate Aminotransferase (EC 2.6.1.1), encoded by 525337.3.peg.1003 or 525337.3.peg.1136 or 525337.3.peg.1855.
- 4-hydroxy-2-oxoglutarate(2-) <-> glyoxylate + Pyruvate in the cytoplasm. 2-dehydro-3-deoxy-phosphogluconate aldolase (EC 4.1.2.14), encoded by 525337.3.peg.1837 or (525337.3.peg.1837 and 525337.3.peg.2112 and 525337.3.peg.2113).
- ATP + L-glutamate -> ADP + L-Glutamate 5-phosphate in the cytoplasm. glutamate 5-kinase (EC 2.7.2.11), encoded by 525337.3.1446.peg.
- L-Glutamate 5-phosphate + H+ + NADPH <-> L-Glutamate 5-semialdehyde + NADP+ + phosphate in the cytoplasm. Glutamate-5-semialdehyde dehydrogenase, reversible (EC 1.2.1.41), encoded by 525337.3.1447.peg.
- N(2)-acetyl-L-ornithine + L-glutamate <-> N-acetyl-L-glutamate(2-) + Ornithine in the cytoplasm. ornithine transacetylase (EC 2.3.1.35), encoded by 525337.3.285_17.peg.
- 5-Methylthioadenosine + H2O -> 5-Methylthio-D-ribose + Adenine in the cytoplasm. methylthioadenosine nucleosidase (EC 3.2.2.16), encoded by 525337.3.peg.170.
- NADP+ + L-proline <-> 1-Pyrroline-5-carboxylate + 2 H+ + NADPH in the cytoplasm. L-ProlineNADP+ 5-oxidoreductase (EC 1.5.1.2), encoded by 525337.3.peg.686.
- NAD+ + L-proline -> 1-Pyrroline-5-carboxylate + 2 H+ + NADH in the cytoplasm. L-ProlineNAD+ 5-Oxidoreductase (EC 1.5.1.2, 1.5.99.8), encoded by 525337.3.peg.686.

Genes: 525337.3.peg.1837, 525337.3.peg.2112, 525337.3.peg.2113, 525337.3.peg.1003, 525337.3.peg.1136, 525337.3.peg.1855, 525337.3.1447.peg, 525337.3.1446.peg, 525337.3.peg.170, 525337.3.285_17.peg, 525337.3.peg.686

Subsystem: Arginine and proline metabolism